Amino sugar and nucleotide sugar metabolism in an organism or community that the file does not name
Subsystem of PS_utrecht_gapfilled_RCH2-N-Acetyl-D-glucosamine (NJPBioInfoProjects/bf768_final_project_psimiae_database), a genome-scale metabolic model of an organism or community that the file does not name. It holds 3 reactions.
The model file names no subsystems; reactions are grouped by the subsystem or pathway that their identifiers have in BiGG, VMH, KEGG or MetaCyc, so a group may be only a fragment of its pathway.

- Phosphoenolpyruvate + UDP-N-acetylglucosamine -> Phosphate + UDP-N-acetylglucosamine enolpyruvate in the cytosol. Phosphoenolpyruvate:UDP-N-acetyl-D-glucosamine 1-carboxyvinyl-transferase (EC 2.5.1.7), no gene assigned.
- UDP-N-acetylglucosamine enolpyruvate + H+ + NADPH -> UDP-MurNAc + NADP in the cytosol. UDP-N-acetylmuramate:NADP+ oxidoreductase (EC 1.3.1.98, 1.1.1.158), no gene assigned.
- D-Glucosamine1-phosphate + Acetyl-CoA -> H+ + N-Acetyl-D-glucosamine1-phosphate + CoA in the cytosol. Acetyl-CoA:D-glucosamine-1-phosphate N-acetyltransferase (EC 2.3.1.157), no gene assigned.